De Novo Triacylglycerol Biosynthesis TG(i-21:0/i-24:0/22:0) (SMP0165022, PW166691)

Organism: Bos taurus
Category: Metabolite Pathway / Metabolic
Propagated by homology from SMP0041561

Summary
A triglyceride (TG, triacylglycerol, TAG, or triacylglyceride) is an ester derived from glycerol and three fatty acids. Triglycerides are the main constituents of body fat in humans and other animals, as well as vegetable fat. They are also present in the blood to enable the bidirectional transference of adipose fat and blood glucose from the liver, and are a major component of human skin oils. (Wikipedia) De novo biosynthesis of triglycerides is also known as the phosphatidic acid pathway, and it is mainly associated with the liver and adipose tissue. All membrane-localized enzymes are coloured dark green in the image. First, dihydroxyacetone phosphate (or glycerone phosphate) from glycolysis is used by the cytosolic enzyme glycerol-3-phosphate dehydrogenase [NAD(+)] to synthesize sn-glycerol 3-phosphate. Second, the mitochondrial outer membrane enzyme glycerol-3-phosphate acyltransferase esterifies an acyl-group to the sn-1 position of sn-glycerol 3-phosphate to form 1-acyl-sn-glycerol 3-phosphate (lysophosphatidic acid or LPA). The next three steps are localized to the endoplasmic reticulum membrane. The enzyme 1-acyl-sn-glycerol-3-phosphate acyltransferase converts LPA into phosphatidic acid (1,2-diacyl-sn-glycerol 3-phosphate) by esterifying an acyl-group to the sn-2 position of the glycerol backbone. Next, magnesium-dependent phosphatidate phosphatase catalyzes the conversion of phosphatidic acid into diacylglycerol. Last, the enzyme diacylglycerol O-acyltransferase synthesizes triacylglycerol from diacylglycerol and a fatty acyl-CoA.

Proteins
Glycerol-3-phosphate dehydrogenase [NAD(+)], cytoplasmic (GPD1, Q5EA88)

Metabolites
Coenzyme A; DG(i-21:0/i-24:0/0:0); Dihydroxyacetone phosphate; Docosanoyl-CoA; Glycerol 3-phosphate; Hydrogen Ion; Isoheneicosanoyl-CoA; Isotetracosanoyl-CoA; LysoPA(i-21:0/0:0); NAD; NADH; PA(i-21:0/i-24:0); Phosphate; TG(i-21:0/i-24:0/22:0); Water

Reactions among these elements
1. Dihydroxyacetone phosphate + NADH => Glycerol 3-phosphate + NAD; enzyme: Glycerol-3-phosphate dehydrogenase [NAD(+)], cytoplasmic (GPD1)
2. Isoheneicosanoyl-CoA + Glycerol 3-phosphate => Coenzyme A + LysoPA(i-21:0/0:0); enzyme: Glycerol-3-phosphate acyltransferase (GNPAT)
3. LysoPA(i-21:0/0:0) + Isotetracosanoyl-CoA => Coenzyme A + PA(i-21:0/i-24:0); enzyme: 1-Acyl-sn-glycerol-3-phosphate acyltransferase (AGPAT1)
4. PA(i-21:0/i-24:0) + Water => DG(i-21:0/i-24:0/0:0) + Phosphate; enzyme: Phosphatidate phosphatase
5. DG(i-21:0/i-24:0/0:0) + Docosanoyl-CoA => TG(i-21:0/i-24:0/22:0) + Coenzyme A; enzyme: Diacylglycerol O-acyltransferase

References
PMID 16305752, PMID 16276094, PMID 11860120, PMID 19393038, PMID 11827942, PMID 12077321